Folate biosynthesis in an organism or community that the file does not name
Subsystem of TBepi149_SEED_model (celawson87/reverseEcology), a genome-scale metabolic model of an organism or community that the file does not name. It holds 3 reactions and 2 genes.
The model file names no subsystems; reactions are grouped by the subsystem or pathway that their identifiers have in BiGG, VMH, KEGG or MetaCyc, so a group may be only a fragment of its pathway.

reaction | equation | compartment | EC | gene rule | PMID
rxn01257_c0: chorismate:L-glutamine aminotransferase | L-Glutamine + Chorismate ⇌ ADC + L-Glutamate | cytosol_0 | 2.6.1.85 | TBepi149_CDS_1002 or TBepi149_CDS_1002 | -
rxn00689_c0: Tetrahydrofolate:L-glutamate gamma-ligase (ADP-forming) | ATP + Tetrahydrofolate + L-Glutamate → H+ + Phosphate + THF-L-glutamate + ADP | cytosol_0 | 6.3.2.17 | TBepi149_CDS_1079 and TBepi149_CDS_1079 | -
rxn01603_c0: 7,8-dihydropteroate:L-glutamate ligase (ADP-forming) | Dihydropteroate + ATP + L-Glutamate → H+ + Dihydrofolate + Phosphate + ADP | cytosol_0 | 6.3.2.17 | TBepi149_CDS_1079 and TBepi149_CDS_1079 | -

Genes: TBepi149_CDS_1079, TBepi149_CDS_1002